One subsystem of Shigella_3 (cgj-tang/MAMBO_MCMC_run), a genome-scale metabolic model of Shigella sonnei Ss046: 3 reactions and 1 gene.
The model file names no subsystems; reactions are grouped by the subsystem or pathway that their identifiers have in BiGG, VMH, KEGG or MetaCyc, so a group may be only a fragment of its pathway.

1. (S)-Tetrahydrocolumbamine:oxigen oxidoreductase, EC 1.3.3.8
   2 O2 + H+ + Isocorypalmine ⇌ 2 H2O2 + Columbamine  (cytosol_0)
   Genes: fig|300269.12.peg.1115

2. tetrahydropalmatine:oxygen oxidoreductase, EC 1.3.3.8
   2 O2 + H+ + Tetrahydropalmatine ⇌ 2 H2O2 + Palmatine  (cytosol_0)
   Genes: fig|300269.12.peg.1115

3. (S)-Tetrahydroberberine:oxigen oxidoreductase, EC 1.3.3.8
   2 O2 + H+ + (S)-Canadine ⇌ 2 H2O2 + Berberine  (cytosol_0)
   Genes: fig|300269.12.peg.1115

Subsystem: Isoquinoline alkaloid biosynthesis